One subsystem of AGORA2 Bacillus atrophaeus str Dugway, a genome-scale metabolic model of Bacillus atrophaeus str Dugway, version 2.01: 4 reactions and 8 genes.

1. Retinol Dehydrogenase (All-Trans), EC 1.1.1.1, 1.1.1.105
   Nicotinamide adenine dinucleotide + All-trans-Retinol ⇌ proton + Nicotinamide adenine dinucleotide - reduced + All-trans-Retinal  (cytosol)
   Genes: WP_003327219.1 or WP_003326009.1 or BATR_RS20190 or WP_003327930.1 or WP_003327856.1

2. Retinol Isomerase (11-Cis), EC 5.2.1.7
   All-trans-Retinol ⇌ 11-cis-retinol  (cytosol)
   Genes: tpiA

3. Long-Chain-Alcohol O-Fatty-Acyltransferase, EC 2.3.1.75, 2.3.1.76, 2.3.1.135
   Palmitoyl-CoA (n-C16:0CoA) + 11-cis-retinol ⇌ 11-Cis-Retinyl-Palmitate + Coenzyme A  (cytosol)
   Genes: pta or BATR_RS12975

4. Acyl-CoA:retinol O-acyltransferase
   Acyl coenzyme A + All-trans-Retinol ⇌ Retinyl Ester + Coenzyme A + proton  (cytosol)
   Genes: BATR_RS12975 or pta

Genes: pta, BATR_RS12975, WP_003327219.1, WP_003326009.1, BATR_RS20190, WP_003327930.1, WP_003327856.1, tpiA

Subsystem: Vitamin A metabolism